Cardiolipin Biosynthesis CL(i-12:0/i-18:0/i-16:0/a-21:0) (SMP0053185, PW054093)

Organism: Homo sapiens
Category: Disease

Reactions and transport
1. NADH + Dihydroxyacetone phosphate + Hydrogen Ion => NAD + Glycerol 3-phosphate; catalyst: Glycerol-3-phosphate dehydrogenase [NAD(+)], cytoplasmic (GPD1)
2. Isododecanoyl-CoA + Glycerol 3-phosphate => Coenzyme A + LPA(i-12:0/0:0); catalyst: Glycerol-3-phosphate acyltransferase 1, mitochondrial (GPAM)
3. LPA(i-12:0/0:0) + Isooctadecanoyl-CoA => Coenzyme A + PA(i-12:0/i-18:0); catalyst: 1-acyl-sn-glycerol-3-phosphate acyltransferase epsilon (AGPAT5)
4. Cytidine triphosphate + PA(i-12:0/i-18:0) => CDP-DG(i-12:0/i-18:0) + Pyrophosphate; catalyst: Phosphatidate cytidylyltransferase 2 (CDS2); EC 2.7.7.41
5. CDP-DG(i-12:0/i-18:0) + Glycerol 3-phosphate => Cytidine monophosphate + PGP(i-12:0/i-18:0); catalyst: CDP-diacylglycerol--glycerol-3-phosphate 3-phosphatidyltransferase, mitochondrial (PGS1); EC 2.7.8.5
6. Water + PGP(i-12:0/i-18:0) => PG(i-12:0/i-18:0) + Phosphate; catalyst: Phosphatidylglycerophosphatase and protein-tyrosine phosphatase 1 (PTPMT1)
7. CDP-DG(i-16:0/a-21:0) + PG(i-12:0/i-18:0) => Cytidine monophosphate + CL(i-12:0/i-18:0/i-16:0/a-21:0); catalyst: Cardiolipin synthase (CRLS1)

Linked pathways
Glycolysis via Dihydroxyacetone phosphate

Proteins
Phosphatidate cytidylyltransferase 2 (CDS2, O95674); Cardiolipin synthase (CRLS1, Q9UJA2); CDP-diacylglycerol--glycerol-3-phosphate 3-phosphatidyltransferase, mitochondrial (PGS1, Q32NB8); Glycerol-3-phosphate acyltransferase 1, mitochondrial (GPAM, Q9HCL2); Glycerol-3-phosphate dehydrogenase [NAD(+)], cytoplasmic (GPD1, P21695); Phosphatidylglycerophosphatase and protein-tyrosine phosphatase 1 (PTPMT1, Q8WUK0); 1-acyl-sn-glycerol-3-phosphate acyltransferase epsilon (AGPAT5, Q9NUQ2)

Metabolites
CDP-DG(i-12:0/i-18:0); CDP-DG(i-16:0/a-21:0); CL(i-12:0/i-18:0/i-16:0/a-21:0); Coenzyme A; Cytidine monophosphate; Cytidine triphosphate; Dihydroxyacetone phosphate; Glycerol 3-phosphate; Hydrogen Ion; Isododecanoyl-CoA; Isooctadecanoyl-CoA; LPA(i-12:0/0:0); NAD; NADH; PA(i-12:0/i-18:0); PG(i-12:0/i-18:0); PGP(i-12:0/i-18:0); Phosphate; Pyrophosphate; Water

Summary
Cardiolipin (CL) is an important component of the inner mitochondrial membrane where it constitutes about 20% of the total lipid composition. It is essential for the optimal function of numerous enzymes that are involved in mitochondrial energy metabolism. (Wikipedia) Cardiolipin biosynthesis occurs mainly in the mitochondria, but there also exists an alternative synthesis route for CDP-diacylglycerol that takes place in the endoplasmic reticulum. This second route may supplement this pathway. All membrane-localized enzymes are coloured dark green in the image. First, dihydroxyacetone phosphate (or glycerone phosphate) from glycolysis is used by the cytosolic enzyme glycerol-3-phosphate dehydrogenase [NAD(+)] to synthesize sn-glycerol 3-phosphate. Second, the mitochondrial outer membrane enzyme glycerol-3-phosphate acyltransferase esterifies an acyl-group to the sn-1 position of sn-glycerol 3-phosphate to form 1-acyl-sn-glycerol 3-phosphate (lysophosphatidic acid or LPA). Third, the enzyme 1-acyl-sn-glycerol-3-phosphate acyltransferase converts LPA into phosphatidic acid (PA or 1,2-diacyl-sn-glycerol 3-phosphate) by esterifying an acyl-group to the sn-2 position of the glycerol backbone. PA is then transferred to the inner mitochondrial membrane to continue cardiolipin synthesis. Fourth, magnesium-dependent phosphatidate cytidylyltransferase catalyzes the conversion of PA into CDP-diacylglycerol. Fifth, CDP-diacylglycerol--glycerol-3-phosphate 3-phosphatidyltransferase synthesizes phosphatidylglycerophosphate (PGP). Sixth, phosphatidylglycerophosphatase and protein-tyrosine phosphatase dephosphorylates PGP to form phosphatidylglycerol (PG). Last, cardiolipin synthase catalyzes the synthesis of cardiolipin by transferring a phosphatidyl group from a second CDP-diacylglycerol to PG. It requires a divalent metal cation cofactor. Newly synthesized cardiolipins undergo remodeling, a process carried out by the enzyme tafazzin. A mutated tafazzin gene disrupts this post-synthetic remodeling and causes Barth syndrome (BTHS), an X-linked human disease (PMID: 16973164). BTHS patients seem to lack acyl specificity and consequently, many potential cardiolipin species can exist (PMID: 16226238).

References
PMID 16678169, PMID 21173190, PMID 22409430, PMID 18238778, PMID 16460752, PMID 24549054, PMID 7772607, PMID 14702039, PMID 17974005